One subsystem of Model Exported from COBRA Toolbox (emilpaulitz/PCM), a genome-scale metabolic model of an organism or community that the file does not name: 6 reactions and 16 genes.

reaction | equation | compartment | EC | gene rule | PMID
dTDP-4-dehydro-6-deoxy-alpha-D-glucose 3,5-epimerase; | dTDP-4-oxo-6-deoxy-D-glucose => dTDP-4-dehydro-beta-L-rhamnose | chloroplast | 5.1.3.13 | Potri.001G112000 or Potri.003G120000 or Potri.018G008800 | -
dTDP-beta-L-rhamnose:NADP+ 4-oxidoreductase; | NADPH + H+, proton + dTDP-4-dehydro-beta-L-rhamnose => NADP+ + dTDP-L-rhamnose | chloroplast | 1.1.1.133 | Potri.001G112000 or Potri.003G120000 or Potri.018G008800 | -
GDP-alpha-D-mannose 4,6-hydro-lyase (GDP-4-dehydro-alpha-D-rhamnose-forming); | GDP-mannose => H2O, water + GDP-4-dehydro-6-deoxy-D-mannose | chloroplast | 4.2.1.47 | Potri.005G116200 or Potri.007G013900 | -
UDP-glucose:NAD+ 6-oxidoreductase | H2O, water + 2 NAD+ + UDP-Glucose => 2 NADH + UDP-glucuronate | chloroplast | 1.1.1.22 | Potri.008G094300 or Potri.010G159800 or Potri.017G092000 or Potri.004G118600 | -
UDP-glucose 4,6-hydro-lyase (UDP-4-dehydro-6-deoxy-D-glucose-forming) | UDP-Glucose + 2 H+, proton => H2O, water + UDP-4-dehydro-6-deoxy-D-glucose | chloroplast | 4.2.1.76 | Potri.001G383500 or Potri.011G103700 or Potri.006G272700 | -
UTP:N-acetyl-alpha-D-glucosamine-1-phosphate uridylyltransferase | Uridine triphosphate + H+, proton + N-Acetyl-alpha-D-glucosamine 1-phosphate => Diphosphate, Pyrophosphate + UDP-N-acetyl-alpha-D-glucosamine | chloroplast | 2.7.7.23 | Potri.001G159700 or Potri.003G074700 or Potri.002G077400 or Potri.005G183200 | -

Genes: Potri.001G112000, Potri.003G120000, Potri.018G008800, Potri.005G116200, Potri.007G013900, Potri.001G383500, Potri.011G103700, Potri.006G272700, Potri.008G094300, Potri.010G159800, Potri.017G092000, Potri.004G118600, Potri.001G159700, Potri.003G074700, Potri.002G077400, Potri.005G183200

Subsystem: Biosynthesis of various nucleotide sugars